One subsystem of Bacteroidales_Bacterium_REF_RAST.mdl (vicru93/Community-scale-metabolic-modelling-in-AD), a genome-scale metabolic model of Bacteroidales bacterium: 3 reactions and 6 genes.
The model file names no subsystems; reactions are grouped by the subsystem or pathway that their identifiers have in BiGG, VMH, KEGG or MetaCyc, so a group may be only a fragment of its pathway.

reaction | equation | compartment | EC | gene rule | PMID
Sedoheptulose 1,7-bisphosphate D-glyceraldehyde-3-phosphate-lyase | Sedoheptulose 1,7-bisphosphate <=> Glycerone-phosphate + D-Erythrose4-phosphate | cytosol | 4.1.2.13, 4.1.2.- | Bacteroidales_Bacterium_REF_RAST.CDS.1746_mRNA and Bacteroidales_Bacterium_REF_RAST.CDS.1746 | -
D-Fructose 6-phosphate:D-glyceraldehyde-3-phosphate glycolaldehyde transferase | D-fructose-6-phosphate + Glyceraldehyde3-phosphate <=> D-Xylulose5-phosphate + D-Erythrose4-phosphate | cytosol | 2.2.1.1 | (Bacteroidales_Bacterium_REF_RAST.CDS.1215 and Bacteroidales_Bacterium_REF_RAST.CDS.1215_mRNA) or (Bacteroidales_Bacterium_REF_RAST.CDS.583_mRNA and Bacteroidales_Bacterium_REF_RAST.CDS.583) | -
Sedoheptulose 1,7-bisphosphate 1-phosphohydrolase | H2O + Sedoheptulose 1,7-bisphosphate => Phosphate + Sedoheptulose7-phosphate | cytosol | 3.1.3.11, 3.1.3.37 | - | -

Subsystem: Carbon fixation in photosynthetic organisms